# Ascorbate and aldarate metabolism - Cobetia sp. D5
KEGG pathway cobd00053
Organism: Cobetia sp. D5 (Prokaryotes > Bacteria > other Gammaproteobacteria > Cobetia)
The steps and any description are KEGG's general ones. This genome's genes are matched to them by orthology.
Only part of this genome's gene assignments is listed here.
Class: Metabolism > Carbohydrate metabolism

Reactions
  UDP-glucuronate <=> UDP-D-galacturonate (R01385, EC 5.1.3.6). Catalysed by UDP-glucuronate 4-epimerase: U0O11_06080.
  5-Dehydro-4-deoxy-D-glucarate <=> 2,5-Dioxopentanoate. 5-Dehydro-4-deoxy-D-glucarate <=> 2,5-Dioxopentanoate + H2O + CO2 (R02279, EC 4.2.1.41). Catalysed by 5-dehydro-4-deoxyglucarate dehydratase: kdgD (U0O11_06465).

Modules complete in this genome
  UDP-GlcA/GalA biosynthesis, UDP-Glc => UDP-GlcA => UDP-GalA (M00999)
